Organism: Homo sapiens
Category: Metabolic

## Description
A triglyceride (TG, triacylglycerol, TAG, or triacylglyceride) is an ester derived from glycerol and three fatty acids. Triglycerides are the main constituents of body fat in humans and other animals, as well as vegetable fat. They are also present in the blood to enable the bidirectional transference of adipose fat and blood glucose from the liver, and are a major component of human skin oils. (Wikipedia) De novo biosynthesis of triglycerides is also known as the phosphatidic acid pathway, and it is mainly associated with the liver and adipose tissue. All membrane-localized enzymes are coloured dark green in the image. First, dihydroxyacetone phosphate (or glycerone phosphate) from glycolysis is used by the cytosolic enzyme glycerol-3-phosphate dehydrogenase [NAD(+)] to synthesize sn-glycerol 3-phosphate. Second, the mitochondrial outer membrane enzyme glycerol-3-phosphate acyltransferase esterifies an acyl-group to the sn-1 position of sn-glycerol 3-phosphate to form 1-acyl-sn-glycerol 3-phosphate (lysophosphatidic acid or LPA). The next three steps are localized to the endoplasmic reticulum membrane. The enzyme 1-acyl-sn-glycerol-3-phosphate acyltransferase converts LPA into phosphatidic acid (1,2-diacyl-sn-glycerol 3-phosphate) by esterifying an acyl-group to the sn-2 position of the glycerol backbone. Next, magnesium-dependent phosphatidate phosphatase catalyzes the conversion of phosphatidic acid into diacylglycerol. Last, the enzyme diacylglycerol O-acyltransferase synthesizes triacylglycerol from diacylglycerol and a fatty acyl-CoA.

## Steps
1. NADH + Dihydroxyacetone phosphate + Hydrogen Ion => NAD + Glycerol 3-phosphate; catalyst: Glycerol-3-phosphate dehydrogenase [NAD(+)], cytoplasmic (GPD1)
2. Isoeicosanoyl-CoA + Glycerol 3-phosphate => Coenzyme A + LPA(i-20:0/0:0); catalyst: Glycerol-3-phosphate acyltransferase 1, mitochondrial (GPAM)
3. LPA(i-20:0/0:0) + Palmityl-CoA => Coenzyme A + PA(i-20:0/16:0); catalyst: 1-acyl-sn-glycerol-3-phosphate acyltransferase alpha (AGPAT1)
4. PA(i-20:0/16:0) + Water => DG(i-20:0/16:0/0:0) + Phosphate; catalyst: Phosphatidate phosphatase LPIN1 (LPIN1)
5. Anteisopentadecanoyl-CoA + DG(i-20:0/16:0/0:0) => Coenzyme A + TG(i-20:0/16:0/a-15:0); catalyst: Diacylglycerol O-acyltransferase 1 (DGAT1)

## Linked pathways
Glycolysis via Dihydroxyacetone phosphate

## Proteins
Glycerol-3-phosphate acyltransferase 1, mitochondrial (GPAM, Q9HCL2); Glycerol-3-phosphate dehydrogenase [NAD(+)], cytoplasmic (GPD1, P21695); 1-acyl-sn-glycerol-3-phosphate acyltransferase alpha (AGPAT1, Q99943); Diacylglycerol O-acyltransferase 1 (DGAT1, O75907); Phosphatidate phosphatase LPIN1 (LPIN1, Q14693)

## Metabolites
Anteisopentadecanoyl-CoA; Coenzyme A; DG(i-20:0/16:0/0:0); Dihydroxyacetone phosphate; Glycerol 3-phosphate; Hydrogen Ion; Isoeicosanoyl-CoA; LPA(i-20:0/0:0); NAD; NADH; PA(i-20:0/16:0); Palmityl-CoA; Phosphate; TG(i-20:0/16:0/a-15:0); Water

## References
PMID 18238778, PMID 21873652, PMID 16214399, PMID 8944226, PMID 24549054, PMID 7772607, PMID 14702039, PMID 17974005

Pathway: De Novo Triacylglycerol Biosynthesis TG(i-20:0/16:0/a-15:0) (SMP0039996, PW040900)